Path2Models BMID000000142161: Thiamine metabolism
Organism: Enterobacter cloacae subsp. cloacae NCTC 9394
9 reactions and 9 genes.
The model assigns no subsystems; reactions are grouped by the KEGG pathway of their KEGG reaction, so a group may be only a fragment of its pathway. Arrows are two-way because the pipeline did not curate directions.

reaction | equation | compartment | EC | gene rule | PMID
MNXR48815_i: L-cysteine:[ThiI] sulfurtransferase | L-cysteine zwitterion + [Enzyme]-cysteine ⇌ L-alanine zwitterion + [Enzyme]-S-sulfanylcysteine | intracellular | 2.8.1.7 | ENC_13660 or ENC_37240 | -
MNXR17315_i: R07461 | [Enzyme]-S-sulfanylcysteine + C15813 ⇌ C15814 | intracellular | - | ENC_23370 | -
MNXR15334_i: R03472 | 4-amino-5-hydroxymethyl-2-methylpyrimidine ⇌ 5-amino-1-(5-phosphonato-D-ribosyl)imidazol-3-ium | intracellular | - | ENC_01290 | -
MNXR2946_i: ATP:4-methyl-5-(2-hydroxyethyl)-thiazole 2-phosphotransferase | H(+) + ADP + 4-methyl-5-(2-phosphonatooxyethyl)thiazole(2-) ⇌ ATP + 5-(2-hydroxyethyl)-4-methylthiazole | intracellular | 2.7.1.50 | ENC_40590 | -
MNXR55960_i: 2-methyl-4-amino-5-hydroxymethylpyrimidine-diphosphate:4-methyl-5-(2-phosphoethyl)-thiazole 2-methyl-4-aminopyridine-5-methenyltransferase | H(+) + 2-Methyl-4-amino-5-hydroxymethylpyrimidine diphosphate + 4-methyl-5-(2-phosphonatooxyethyl)thiazole(2-) ⇌ diphosphate(3-) + thiamine(1+) monophosphate(2-) | intracellular | 2.5.1.3 | ENC_01300 | -
MNXR17314_i: ATP:[ThiS] adenylyltransferase | diphosphate(3-) + C15813 ⇌ C15810 + ATP | intracellular | 2.7.7.73 | ENC_01310 | -
MNXR55959_i: ATP:thiamin-phosphate phosphotransferase | ATP + thiamine(1+) monophosphate(2-) ⇌ ADP + Thiamine diphosphate | intracellular | 2.7.4.16 | ENC_23420 | -
MNXR55934_i: Thiamin diphosphate phosphohydrolase | H2O + Thiamine diphosphate ⇌ H(+) + thiamine(1+) monophosphate(2-) + phosphate | intracellular | 3.6.1.15 | ENC_23420 | -
MNXR1819_i: 1-Deoxy-D-xylulose-5-phosphate pyruvate-lyase (carboxylating) | H(+) + pyruvate + D-glyceraldehyde 3-phosphate ⇌ CO(2) + 1-deoxy-D-xylulose 5-phosphate(2-) | intracellular | 2.2.1.7 | ENC_23400 | -

Genes: ENC_23420, ENC_23370, ENC_13660, ENC_37240, ENC_01310, ENC_01290, ENC_40590, ENC_01300, ENC_23400